Pathway: Aminobenzoate degradation - Arthrobacter sp. Rue61a
KEGG pathway arr00627
Organism: Arthrobacter sp. Rue61a (Prokaryotes > Bacteria > Actinomycetota > Arthrobacter)
Projected from a reference pathway through KEGG orthologs, so not all of it need apply to this organism.
Class: Metabolism > Xenobiotics biodegradation and metabolism

Reactions:
* Anthranilate => Anthraniloyl-CoA. ATP + Anthranilate + CoA <=> AMP + Diphosphate + Anthraniloyl-CoA (R00982, EC 6.2.1.32). Catalysed by 2-aminobenzoate-CoA ligase: ARUE_c41730.
* Anthraniloyl-CoA => 2-Amino-5-oxocyclohex-1-enecarbonyl-CoA. Anthraniloyl-CoA + Oxygen + 2 NADH + 2 H+ <=> 2-Amino-5-oxocyclohex-1-enecarbonyl-CoA + H2O + 2 NAD+ (R03998, EC 1.14.13.40). Catalysed by anthraniloyl-CoA monooxygenase: ARUE_c41720.
* Anthraniloyl-CoA => 2-Amino-5-oxocyclohex-1-enecarbonyl-CoA. Anthraniloyl-CoA + Oxygen + 2 NADPH + 2 H+ <=> 2-Amino-5-oxocyclohex-1-enecarbonyl-CoA + H2O + 2 NADP+ (R03999, EC 1.14.13.40). Catalysed by anthraniloyl-CoA monooxygenase: ARUE_c41720.
* Benzoyl phosphate => Benzoate. Benzoyl phosphate + H2O <=> Benzoate + Orthophosphate (R01421, EC 3.6.1.7). Catalysed by acylphosphatase: acyP (ARUE_c10710).
* Vanillate => 3,4-Dihydroxybenzoate. Vanillate + Oxygen + NADH + H+ <=> 3,4-Dihydroxybenzoate + NAD+ + H2O + Formaldehyde (R05274, EC 1.14.13.82). Catalysed by vanillate monooxygenase: vanA (ARUE_c24110); vanillate monooxygenase ferredoxin subunit: ARUE_c24100.
* Links Ferulate and Feruloyl-CoA. Ferulate + CoA + ATP <=> Feruloyl-CoA + Products of ATP breakdown (R05744, EC 6.2.1.34). Catalysed by trans-feruloyl-CoA synthase: menE1 (ARUE_c09180).
* Phenol => Catechol. Phenol + Oxygen + NADPH + H+ <=> Catechol + NADP+ + H2O (R00815, EC 1.14.13.7). Catalysed by phenol 2-monooxygenase (NADPH): ARUE_c21850.
* Crotonoyl-CoA => (S)-3-Hydroxybutanoyl-CoA. (S)-3-Hydroxybutanoyl-CoA <=> Crotonoyl-CoA + H2O (R03026, EC 4.2.1.17). Catalysed by enoyl-CoA hydratase: echA (ARUE_c04720).
* Benzonitrile => Benzoate. Benzonitrile + 2 H2O <=> Benzoate + Ammonia (R05591, EC 3.5.5.1). Catalysed by nitrilase: nitA (ARUE_c20300).
* Benzamide => Benzoate. Benzamide + H2O <=> Benzoate + Ammonia (R05590, EC 3.5.1.4). Catalysed by amidase: ARUE_c00960, ARUE_c08050, ARUE_c37020.

Other genes on the map:
* ARUE_113p00220: anthranilate coenzyme
* ARUE_113p00230: putative 2-aminobenzoyl-coenzyme
